SR_RA_Cellulose (itsamit/BovineGut), a genome-scale metabolic model of an organism or community that the file does not name: subsystems with one or two reactions
The model file names no subsystems; reactions are grouped by the subsystem or pathway that their identifiers have in BiGG, VMH, KEGG or MetaCyc, so a group may be only a fragment of its pathway.

superpathway of purines degradation in plants
- Guanosine + H2O + H+ ⇌ NH3 + Xanthosine in the c0sr. Guanosine aminohydrolase (EC 3.5.4.15), encoded by fig|6666666.1104745.peg.387.
- Guanosine + H2O + H+ ⇌ NH3 + Xanthosine in the c0ra. Guanosine aminohydrolase (EC 3.5.4.15), encoded by fig|6666666.1104744.peg.2278.

glycerol-3-phosphate to cytochrome bo oxidase electron transfer
- Glycerol-3-phosphate + Ubiquinone-8 → Glycerone-phosphate + Ubiquinol-8 in the c0sr. sn glycerol 3 phosphate ubiquinone 8 oxidoreductase (EC 1.1.5.3, 1.1.99.5), encoded by (fig|6666666.1104745.peg.2670) and (fig|6666666.1104745.peg.2671).
- Glycerol-3-phosphate + 2-Demethylmenaquinone 8 → Glycerone-phosphate + 2-Demethylmenaquinol 8 in the c0sr. anaerobic glycerol 3 phosphate dehydrogenase (EC 1.1.5.3, 1.1.99.5), encoded by (fig|6666666.1104745.peg.2671) and (fig|6666666.1104745.peg.2670).

superpathway of (Kdo)2-lipid A biosynthesis
- D-Arabinose5-phosphate ⇌ D-Ribulose5-phosphate in the c0sr. D arabinose 5 phosphate aldose ketose isomerase (EC 5.3.1.13), encoded by fig|6666666.1104745.peg.2258.
- D-Arabinose5-phosphate ⇌ D-Ribulose5-phosphate in the c0ra. D arabinose 5 phosphate aldose ketose isomerase (EC 5.3.1.13), encoded by fig|6666666.1104744.peg.2352.

Ethylbenzene degradation
- 2-Hydroxy-6-oxo-octa-2,4-dienoate + H2O ⇌ Propionate + Oxopent-4-enoate + H+ in the c0sr. 2-Hydroxy-6-oxo-octa-2,4-dienoate acylhydrolase (EC 3.7.1.-), encoded by fig|6666666.1104745.peg.1707.

(aminomethyl)phosphonate degradation
- H2O + PPi → 2 Phosphate + H+ in the c0sr. diphosphate phosphohydrolase (EC 3.6.1.1), encoded by fig|6666666.1104745.peg.2458.
- H2O + PPi → 2 Phosphate + H+ in the c0ra. diphosphate phosphohydrolase (EC 3.6.1.1), encoded by fig|6666666.1104744.peg.221.

Selenocompound metabolism
- Selenate + ATP ⇌ Adenylylselenate + PPi + H+ in the c0sr. ATP selenate adenylyltransferase (EC 2.7.7.4), encoded by fig|6666666.1104745.peg.174.
- Selenophosphate + L-Seryl-tRNA(Sec) + H+ ⇌ L-Selenocysteinyl-tRNA(Sec) + Phosphate in the c0sr. selenophosphate L seryl tRNASec selenium transferase (EC 2.9.1.1), encoded by fig|6666666.1104745.peg.2122.

2-deoxy-D-glucose 6-phosphate degradation
- 2-Deoxy-D-gluconate + NAD ⇌ 3-Dehydro-2-deoxy-D-gluconate + NADH + H+ in the c0sr. 2-deoxy-D-gluconate 3-dehydrogenase (EC 1.1.1.125), encoded by fig|6666666.1104745.peg.2259.
- 2-Deoxy-D-gluconate + NAD ⇌ 3-Dehydro-2-deoxy-D-gluconate + NADH + H+ in the c0ra. 2-deoxy-D-gluconate 3-dehydrogenase (EC 1.1.1.125), encoded by fig|6666666.1104744.peg.2356.

poly(ribitol phosphate) wall teichoic acid biosynthesis I (B. subtilis)
- UDP-N-acetyl-D-mannosamine + Undecaprenyl diphospho N-acetyl-glucosamine ⇌ N-Acetyl-beta-D-mannosaminyl-1,4-N-acetyl-D- glucosaminyldiphosphoundecaprenol + UDP in the c0sr. UDP N acetyl D mannosamine N acetyl beta D glucosaminyldiphosphoundecaprenol beta 1 4 N acetylmannosaminyltransferase (EC 2.4.1.187), encoded by fig|6666666.1104745.peg.2289.
- UDP-N-acetyl-D-mannosamine + Undecaprenyl diphospho N-acetyl-glucosamine → UDP + N-Acetyl-beta-D-mannosaminyl-1,4-N-acetyl-D- glucosaminyldiphosphoundecaprenol in the c0ra. UDP N acetyl D mannosamine N acetyl beta D glucosaminyldiphosphoundecaprenol beta 1 4 N acetylmannosaminyltransferase (EC 2.4.1.187), encoded by unknown gene.

Sulfur metabolism
- APS + FADH2 → FAD + AMP + 2 H+ + Sulfite in the c0sr. AMP sulfite acceptor oxidoreductase adenosine 5 phosphosulfate forming (EC 1.8.99.2), encoded by (fig|6666666.1104745.peg.1299) and (fig|6666666.1104745.peg.1300).
- 3 H+ + 3 NADPH + Sulfite → H2S + 3 H2O + 3 NADP in the c0sr. hydrogen-sulfide:NADP+ oxidoreductase (EC 1.8.1.2, 1.8.2.2), encoded by unknown gene.

fructan biosynthesis
- 2 Sucrose ⇌ 1F-beta-D-Fructosylsucrose + D-Glucose in the c0sr. sucrose sucrose 1 beta D fructosyltransferase (EC 2.4.1.99), encoded by fig|6666666.1104745.peg.2775 or fig|6666666.1104745.peg.1015.
- 2 Sucrose ⇌ 1F-beta-D-Fructosylsucrose + D-Glucose in the c0ra. sucrose sucrose 1 beta D fructosyltransferase (EC 2.4.1.99), encoded by fig|6666666.1104744.peg.3126.

glycerol degradation I
- Glycerol [c0sr] ⇌ Glycerol [extracellular space]. glycerol transport in/out via diffusion reversible, encoded by fig|6666666.1104745.peg.2675.

citrate lyase activation
- ATP + Dephospho-CoA ⇌ Adenine + 2'-(5''-triphosphoribosyl)-3'-dephospho-CoA in the c0sr. ATP 3 dephospho CoA 5 triphosphoribosyltransferase (EC 2.4.2.52, 2.7.8.25), encoded by fig|6666666.1104745.peg.2682.
- ATP + Dephospho-CoA ⇌ 2'-(5''-triphosphoribosyl)-3'-dephospho-CoA + Adenine in the c0ra. ATP 3 dephospho CoA 5 triphosphoribosyltransferase (EC 2.4.2.52, 2.7.8.25), encoded by fig|6666666.1104744.peg.1275.

Clavulanic acid biosynthesis
- L-Arginine + Glyceraldehyde3-phosphate ⇌ L-N2-(2-Carboxyethyl)arginine + Phosphate + H+ in the c0sr. rxn03762 (EC 2.5.1.66), encoded by fig|6666666.1104745.peg.2131.
- L-Arginine + Glyceraldehyde3-phosphate ⇌ L-N2-(2-Carboxyethyl)arginine + Phosphate + H+ in the c0ra. rxn03762 (EC 2.5.1.66), encoded by fig|6666666.1104744.peg.2774 or fig|6666666.1104744.peg.3304.

1,3-propanediol biosynthesis (engineered)
- D-Glucose [extracellular space] + H+ [extracellular space] ⇌ D-Glucose [c0sr] + H+ [c0sr]. D-glucose transport in via proton symport, encoded by fig|6666666.1104745.peg.859 or fig|6666666.1104745.peg.2095 or fig|6666666.1104745.peg.820.

DDT degradation
- 6-Oxo-2-hydroxy-7-(4'-chlorophenyl)-3,8,8-trichloroocta-2E,4E,7E- trienoate + H2O ⇌ 2-(4'-Chlorophenyl)-3,3-dichloropropenoate + 2-Hydroxy-3-chloropenta-2,4-dienoate + H+ in the c0sr. rxn06905 (EC 3.7.1.-), encoded by fig|6666666.1104745.peg.1707.

rubber biosynthesis
- Isopentenyldiphosphate + Farnesyldiphosphate → trans,trans,cis-Geranylgeranyl diphosphate + PPi + H+ in the c0sr. Farnesyl diphosphate Isopentenyl diphosphate farnesyl cistransferase (EC 2.5.1.-), encoded by fig|6666666.1104745.peg.1134.
- Isopentenyldiphosphate + Farnesyldiphosphate → trans,trans,cis-Geranylgeranyl diphosphate + PPi + H+ in the c0ra. Farnesyl diphosphate Isopentenyl diphosphate farnesyl cistransferase (EC 2.5.1.-), encoded by fig|6666666.1104744.peg.2298.

Lipid A-core biosynthesis (E. coli K-12)
- kdo2-lipid a + 3 H+ + ADP-L-glycero-D-manno-heptose → ADP + heptosyl-kdo2-lipidA in the c0sr. heptosyltransferase I (LPS core synthesis) (EC 2.4.-.-), encoded by unknown gene.
- ADP-L-glycero-D-manno-heptose + heptosyl-kdo2-lipidA ⇌ heptosyl-heptosyl-kdo2-lipidA + ADP in the c0sr. heptosyltransferase II (LPS core synthesis) (EC 2.-.-.-), encoded by fig|6666666.1104745.peg.1786 or fig|6666666.1104745.peg.1775 or fig|6666666.1104745.peg.1776.

sophoraflavanone G biosynthesis
- Leachianone G + DMAPP ⇌ Sophoraflavanone G + PPi + H+ in the c0sr. dimethylallyl-diphosphate:leachianone-G 2''-dimethylallyltransferase (EC 2.5.1.71), encoded by fig|6666666.1104745.peg.1678.
- DMAPP + Leachianone G ⇌ Sophoraflavanone G + PPi + H+ in the c0ra. dimethylallyl-diphosphate:leachianone-G 2''-dimethylallyltransferase (EC 2.5.1.71), encoded by fig|6666666.1104744.peg.2156.

galactitol degradation
- NAD + Galactitol 1-phosphate ⇌ L-Tagatose 6-phosphate + NADH in the c0sr. galactitol-1-phosphate:NAD+ oxidoreductase (EC 1.1.1.251), encoded by fig|6666666.1104745.peg.226 or fig|6666666.1104745.peg.192.

glycerol degradation V
- Glycerone + Phosphoenolpyruvate ⇌ Pyruvate + Glycerone-phosphate in the c0sr. Phosphoenolpyruvate:glycerone phosphotransferase (EC 2.7.1.121), encoded by fig|6666666.1104745.peg.1740 or fig|6666666.1104745.peg.1740 or fig|6666666.1104745.peg.1739 or fig|6666666.1104745.peg.1717 or fig|6666666.1104745.peg.1524 or fig|6666666.1104745.peg.1738 or fig|6666666.1104745.peg.1716.

heterolactic fermentation
- 6-Phospho-D-gluconate + NAD ⇌ NADH + CO2 + D-Ribulose5-phosphate in the c0sr. rxn11040 (EC 1.1.1.343, 1.1.1.44), encoded by fig|6666666.1104745.peg.2705.

superpathway of phospholipid biosynthesis II (plants)
- N-Methylethanolamine phosphate + CTP ⇌ CDP-N-methylethanolamine + PPi in the c0sr. CTP:N-methylethanolamine-phosphate cytidylyltransferase (EC 2.7.7.57), encoded by fig|6666666.1104745.peg.717.
- N-Methylethanolamine phosphate + CTP ⇌ CDP-N-methylethanolamine + PPi in the c0ra. CTP:N-methylethanolamine-phosphate cytidylyltransferase (EC 2.7.7.57), encoded by fig|6666666.1104744.peg.3240 or fig|6666666.1104744.peg.3242 or fig|6666666.1104744.peg.1699.

ATP biosynthesis
- ADP [c0sr] + Phosphate [c0sr] + 4 H+ [extracellular space] ⇌ H2O [c0sr] + ATP [c0sr] + 3 H+ [c0sr]. F1 ATPase (EC 3.6.3.14, 7.1.2.2), encoded by (fig|6666666.1104745.peg.17) and unknown genes and (fig|6666666.1104745.peg.16) and (fig|6666666.1104745.peg.15) and (fig|6666666.1104745.peg.18) and unknown gene and (fig|6666666.1104745.peg.19).
- ADP [c0ra] + Phosphate [c0ra] + 4 H+ [extracellular space] → H2O [c0ra] + ATP [c0ra] + 3 H+ [c0ra]. F1 ATPase (EC 3.6.3.14, 7.1.2.2), encoded by (fig|6666666.1104744.peg.313) and unknown gene and (fig|6666666.1104744.peg.312) and (fig|6666666.1104744.peg.314) and unknown gene and (fig|6666666.1104744.peg.315) and unknown gene and (fig|6666666.1104744.peg.311) and unknown gene. Closed in the default model.

Biotin metabolism
- 8-Amino-7-oxononanoate + S-Adenosyl-L-methionine ⇌ 7-8-Diaminononanoate + S-Adenosyl-4-methylthio-2-oxobutanoate in the c0sr. S-Adenosyl-L-methionine:8-amino-7-oxononanoate aminotransferase (EC 2.6.1.62), encoded by fig|6666666.1104745.peg.982.
- 8-Amino-7-oxononanoate + S-Adenosyl-L-methionine ⇌ 7-8-Diaminononanoate + S-Adenosyl-4-methylthio-2-oxobutanoate in the c0ra. S-Adenosyl-L-methionine:8-amino-7-oxononanoate aminotransferase (EC 2.6.1.62), encoded by fig|6666666.1104744.peg.1834.

adenosylcobalamin biosynthesis II (aerobic)
- S-Adenosyl-L-methionine + UroporphyrinogenIII → Precorrin 1 + S-Adenosyl-homocysteine + H+ in the c0sr. S-adenosyl-L-methionine:uroporphyrinogen-III C-methyltransferase (EC 2.1.1.107), encoded by fig|6666666.1104745.peg.1465.
- S-Adenosyl-L-methionine + Precorrin 1 → Precorrin 2 + S-Adenosyl-homocysteine in the c0sr. S-adenosyl-L-methionine:precorrin-1 C-methyltransferase (EC 2.1.1.107), encoded by fig|6666666.1104745.peg.1465.

Dioxin degradation
- 2-Hydroxy-6-oxo-(2'-aminophenyl)-hexa-2,4-dienoate + H2O ⇌ H+ + Anthranilate + Oxopent-4-enoate in the c0sr. 2-Hydroxy-6-oxo-(2'-aminophenyl)-hexa-2,4-dienoate benzoylhydrolase (EC 3.7.1.-, 3.7.1.13), encoded by fig|6666666.1104745.peg.1707.

lactose degradation II
- 3-Ketolactose + H2O ⇌ 3-Keto-beta-D-galactose + beta-D-Glucose in the c0sr. 3-Ketolactose galactohydrolase (EC 3.2.1.23), encoded by fig|6666666.1104745.peg.925 or fig|6666666.1104745.peg.144.
- 3-Ketolactose + H2O ⇌ 3-Keto-beta-D-galactose + beta-D-Glucose in the c0ra. 3-Ketolactose galactohydrolase (EC 3.2.1.23), encoded by fig|6666666.1104744.peg.3674 or fig|6666666.1104744.peg.2919 or fig|6666666.1104744.peg.224 or fig|6666666.1104744.peg.1811 or fig|6666666.1104744.peg.1139 or fig|6666666.1104744.peg.3015.

ophiobolin F biosynthesis
- Isopentenyldiphosphate + Geranylgeranyl diphosphate → pendp + PPi + H+ in the c0sr. geranylgeranyl diphosphate isopentenyl diphosphate transtransferase (EC 2.5.1.81), encoded by fig|6666666.1104745.peg.30 or fig|6666666.1104745.peg.2654.
- Isopentenyldiphosphate + Geranylgeranyl diphosphate → pendp + PPi + H+ in the c0ra. geranylgeranyl diphosphate isopentenyl diphosphate transtransferase (EC 2.5.1.81), encoded by fig|6666666.1104744.peg.343.

Metabolism of xenobiotics by cytochrome P450
- Chloral hydrate + NADH + H+ ⇌ Trichloroethanol + H2O + NAD in the c0sr. Trichloroethanol:NAD+ oxidoreductase (EC 1.1.1.1), encoded by fig|6666666.1104745.peg.243.
- Chloral hydrate + NADH + H+ ⇌ Trichloroethanol + H2O + NAD in the c0ra. Trichloroethanol:NAD+ oxidoreductase (EC 1.1.1.1), encoded by fig|6666666.1104744.peg.3680 or fig|6666666.1104744.peg.3371 or fig|6666666.1104744.peg.3437.

L-lysine biosynthesis V
- N2-Acetyl-L-aminoadipyl-delta-phosphate + NADPH + H+ → N2-Acetyl-L-aminoadipate semialdehyde + NADP + Phosphate in the c0sr. rxn04658 (EC 1.2.1.-), encoded by fig|6666666.1104745.peg.569.
- N2-Acetyl-L-aminoadipyl-delta-phosphate + NADPH + H+ → N2-Acetyl-L-aminoadipate semialdehyde + NADP + Phosphate in the c0ra. rxn04658 (EC 1.2.1.-), encoded by fig|6666666.1104744.peg.2404.

Sesquiterpenoid and triterpenoid biosynthesis
- Farnesyldiphosphate ⇌ alpha-Farnesene + PPi + H+ in the c0sr. 2E 6E farnesyl diphosphate lyase 3E 6E alpha farnesene forming (EC 4.2.3.46), encoded by fig|6666666.1104745.peg.726.
- Farnesyldiphosphate ⇌ alpha-Farnesene + PPi + H+ in the c0ra. 2E 6E farnesyl diphosphate lyase 3E 6E alpha farnesene forming (EC 4.2.3.46), encoded by fig|6666666.1104744.peg.411.

Carbon fixation pathways in prokaryotes
- Fumarate + FADH2 → FAD + Succinate + H+ in the c0sr. Succinate:(acceptor) oxidoreductase (EC 1.3.99.1), encoded by (fig|6666666.1104745.peg.1577 or fig|6666666.1104745.peg.1199) and (fig|6666666.1104745.peg.1200 or fig|6666666.1104745.peg.1576) and (fig|6666666.1104745.peg.1578).
- Fumarate + FADH2 → FAD + Succinate + H+ in the c0ra. Succinate:(acceptor) oxidoreductase (EC 1.3.99.1), encoded by fig|6666666.1104744.peg.2427.

Styrene degradation
- Acrylamide + H2O → Acrylate + NH3 in the c0sr. AMID5 (EC 3.5.1.4), encoded by fig|6666666.1104745.peg.2684.

sedoheptulose bisphosphate bypass
- ATP + Sedoheptulose7-phosphate ⇌ ADP + H+ + Sedoheptulose 1,7-bisphosphate in the c0sr. ATP:Sedoheptulose 7-phosphate 1-phosphotransferase (EC 2.7.1.11), encoded by fig|6666666.1104745.peg.1964 or fig|6666666.1104745.peg.2114.
- ATP + Sedoheptulose7-phosphate ⇌ ADP + H+ + Sedoheptulose 1,7-bisphosphate in the c0ra. ATP:Sedoheptulose 7-phosphate 1-phosphotransferase (EC 2.7.1.11), encoded by fig|6666666.1104744.peg.2678 or fig|6666666.1104744.peg.460 or fig|6666666.1104744.peg.1779.

L-cysteine degradation III
- HCN + Mercaptopyruvate ⇌ Thiocyanate + Pyruvate + H+ in the c0sr. 3-mercaptopyruvate:cyanide sulfurtransferase (EC 2.8.1.2), encoded by fig|6666666.1104745.peg.2465.
- HCN + Mercaptopyruvate ⇌ Thiocyanate + Pyruvate + H+ in the c0ra. 3-mercaptopyruvate:cyanide sulfurtransferase (EC 2.8.1.2), encoded by fig|6666666.1104744.peg.1836.

Monoterpenoid biosynthesis
- H2O + Geranyldiphosphate ⇌ Linalool + PPi + H+ in the c0sr. geranyl-diphosphate diphosphate-lyase [(3R)-linalool-forming] (EC 4.2.3.26), encoded by fig|6666666.1104745.peg.948.
- H2O + Geranyldiphosphate ⇌ Linalool + PPi + H+ in the c0ra. geranyl-diphosphate diphosphate-lyase [(3R)-linalool-forming] (EC 4.2.3.26), encoded by fig|6666666.1104744.peg.499.

2'-deoxymugineic acid phytosiderophore biosynthesis
- 3 S-Adenosyl-L-methionine → Nicotianamine + 4 H+ + 3 5-Methylthioadenosine in the c0sr. S adenosyl L methionine S adenosyl L methionine 3 amino 3 carboxypropyltransferase (EC 2.5.1.43), encoded by fig|6666666.1104745.peg.1294.
- 3 S-Adenosyl-L-methionine ⇌ Nicotianamine + 4 H+ + 3 5-Methylthioadenosine in the c0ra. S adenosyl L methionine S adenosyl L methionine 3 amino 3 carboxypropyltransferase (EC 2.5.1.43), encoded by fig|6666666.1104744.peg.2042 or fig|6666666.1104744.peg.88 or fig|6666666.1104744.peg.2106.

L-isoleucine degradation I
- 3MOP + CoA + NAD → NADH + 2-Methylbutyryl-CoA + CO2 in the c0sr. S 3 methyl 2 oxopentanoate NAD plus 2 oxidoreductase CoA methylbutanoylating (EC 1.2.1.-, 1.2.1.25), encoded by unknown gene.

L-leucine degradation I
- NAD + 4MOP + CoA → CO2 + Isovaleryl-CoA + NADH in the c0sr. 4 methyl 2 oxopentanoate NAD plus oxidoreductase CoA mehtylpropanoylating (EC 1.2.1.25), encoded by unknown gene.
- NAD + CoA + 4MOP → CO2 + NADH + Isovaleryl-CoA in the c0ra. 4 methyl 2 oxopentanoate NAD plus oxidoreductase CoA mehtylpropanoylating (EC 1.2.1.25), encoded by unknown gene.

superpathway of branched chain amino acid biosynthesis
- (2R)-2,3-dihydroxy-3-methylbutanoate + NADP ⇌ NADPH + H+ + (2S)-2-hydroxy-2-methyl-3-oxobutanoate in the c0sr. (R)-2,3-Dihydroxy-3-methylbutanoate:NADP+ oxidoreductase (isomerizing) (EC 1.1.1.86), no gene assigned.
- (2R)-2,3-dihydroxy-3-methylbutanoate + NADP ⇌ NADPH + H+ + (2S)-2-hydroxy-2-methyl-3-oxobutanoate in the c0ra. (R)-2,3-Dihydroxy-3-methylbutanoate:NADP+ oxidoreductase (isomerizing) (EC 1.1.1.86), no gene assigned.

Biosynthesis of siderophore group nonribosomal peptides
- Isochorismate + H2O → Pyruvate + 2,3-Dihydroxy-2,3-dihydrobenzoate in the c0ra. Isochorismate pyruvate-hydrolase (EC 3.3.2.1), encoded by fig|6666666.1104744.peg.2968 or fig|6666666.1104744.peg.982.

S-adenosyl-L-methionine cycle I
- S-Ribosylhomocysteine → Homocysteine + 4-5-dihydroxy-2-3-pentanedione in the c0ra. S ribosylhomocysteine lyase (EC 4.4.1.21), encoded by fig|6666666.1104744.peg.1740.

Biosynthesis of 12-, 14- and 16-membered macrolides
- dTDP-D-desosamine + 10-Deoxymethynolide ⇌ dTDP + YC-17 in the c0ra. dTDP 3 dimethylamino 3 4 6 trideoxy alpha D glucopyranose 10 deoxymethynolide 3 dimethylamino 4 6 dideoxy alpha D glucosyltransferase (EC 2.4.1.277), encoded by fig|6666666.1104744.peg.926.
- Narbonolide + dTDP-D-desosamine ⇌ Narbomycin + dTDP in the c0ra. dTDP 3 dimethylamino 3 4 6 trideoxy alpha D glucopyranose narbonolide 3 dimethylamino 4 6 dideoxy alpha D glucosyltransferase (EC 2.4.1.277), encoded by fig|6666666.1104744.peg.926.

pyruvate fermentation to opines
- beta-Alanopine + H2O + NAD ⇌ NADH + Pyruvate + H+ + beta-Alanine in the c0ra. N D 1 carboxyethyl beta alanine NAD plus oxidoreductase beta alanine forming (EC 1.5.1.26), encoded by fig|6666666.1104744.peg.2085.

succinoglycan biosynthesis
- UDP-galactose + Undecaprenylphosphate ⇌ alpha-D-Galactosyl-diphosphoundecaprenol + UMP in the c0ra. UDP galactose:undecaprenyl-phosphate galactose phosphotransferase (EC 2.7.8.6), encoded by fig|6666666.1104744.peg.427 or fig|6666666.1104744.peg.3892 or fig|6666666.1104744.peg.3185.

Indole alkaloid biosynthesis
- 16-Methoxy-2,3-dihydro-3-hydroxytabersonine + S-Adenosyl-L-methionine ⇌ Deacetoxyvindoline + S-Adenosyl-homocysteine + H+ in the c0ra. S Adenosyl L methionine 16 methoxy 2 3 dihydro 3 hydroxytabersonine N methyltransferase (EC 2.1.1.99), encoded by fig|6666666.1104744.peg.2735.

Polyketide sugar unit biosynthesis
- dTDP-4-oxo-2,6-dideoxy-D-glucose ⇌ dTDP-4-oxo-2,6-dideoxy-L-mannose in the c0ra. dTDP-4-oxo-2,6-dideoxy-D-glucose 3,5-epimerase (EC 5.1.3.-), encoded by fig|6666666.1104744.peg.440.

Penicillin and cephalosporin biosynthesis
- Penam + H2O ⇌ Penicilloic acid + H+ in the c0ra. Penicillin hydrolase (EC 3.5.2.6), encoded by fig|6666666.1104744.peg.3159.

Caprolactam degradation
- Cyclohexanamine + H2O + O2 ⇌ NH3 + H2O2 + Cyclohexanone in the c0ra. Cyclohexylamine:oxygen oxidoreductase (deaminating) (EC 1.4.3.12), encoded by fig|6666666.1104744.peg.3374.

Toluene degradation
- (Hydroxymethylphenyl)succinyl-CoA + NAD ⇌ Benzoylsuccinyl-CoA + NADH + H+ in the c0ra. (3S)-3-Hydroxyacyl-CoA:NAD+ oxidoreductase (EC 1.1.1.35), encoded by fig|6666666.1104744.peg.2092.

Carotenoid biosynthesis
- Violaxanthin ⇌ Neoxanthin in the c0ra. violaxanthin-neoxanthin isomerase (epoxide-opening) (EC 5.3.99.9), encoded by fig|6666666.1104744.peg.98.
- 9'-cis-Neoxanthin ⇌ 9-cis-Violaxanthin in the c0ra. violaxanthin neoxanthin isomerase epoxide opening (EC 5.3.99.9), encoded by fig|6666666.1104744.peg.98.

Steroid biosynthesis
- Lanosterol → Squalene 2,3-oxide in the c0ra. (S)-2,3-Epoxysqualene mutase (cyclizing, lanosterol-forming) (EC 5.4.99.7), encoded by unknown gene.

superpathway of ergosterol biosynthesis I
- Supraene + H+ + NADP + 2 PPi → 2 Farnesyldiphosphate + NADPH in the c0ra. Squalene synthase (EC 2.5.1.21), encoded by unknown gene.

enterobacterial common antigen biosynthesis
- UDP-N-acetylglucosamine + Undecaprenylphosphate → Undecaprenyl diphospho N-acetyl-glucosamine + UMP in the c0ra. UDP N acetyl D glucosamine undecaprenyl phosphate N acetyl D glucosamine phosphotransferase (EC 2.7.8.33), encoded by unknown gene.

L-methionine biosynthesis II (plants)
- L-Cysteine + O-Phospho-L-homoserine ⇌ (2R)-2-azaniumyl-4-{[(2R)-2-azaniumyl-2-carboxylatoethyl]sulfanyl}butanoate + Phosphate in the c0ra. CYSPH-RXN (EC 2.5.1.-), no gene assigned.

iron reduction and absorption
- NAD + H+ + 2 Fe2+ → NADH + 2 fe3 in the c0ra. Fe2+:NAD+ oxidoreductase (EC 1.16.1.7), no gene assigned. Closed in the default model.